Pathway: Polyketide sugar unit biosynthesis - Lactobacillus helveticus R0052
KEGG pathway lhr00523
Organism: Lactobacillus helveticus R0052 (Prokaryotes > Bacteria > Bacilli > Lactobacillus)
Genes are placed on KEGG's reference pathway by orthology. The organism may not use every step.
Class: Metabolism > Metabolism of terpenoids and polyketides

dTDP-L-Rha biosynthesis, Glc-1P => dTDP-L-Rha (module M00793, complete in this genome)
1. D-Glucose 1-phosphate => dTDP-glucose. dTTP + D-Glucose 1-phosphate <=> Diphosphate + dTDP-glucose (R02328, EC 2.7.7.24). Catalysed by glucose-1-phosphate thymidylyltransferase: R0052_10010.
2. dTDP-glucose => dTDP-4-oxo-6-deoxy-D-glucose. dTDP-glucose <=> dTDP-4-oxo-6-deoxy-D-glucose + H2O (R06513, EC 4.2.1.46). Catalysed by dTDP-glucose 4,6-dehydratase: R0052_10015.
3. dTDP-4-oxo-6-deoxy-D-glucose <=> dTDP-4-dehydro-beta-L-rhamnose (R06514, EC 5.1.3.13). Catalysed by dTDP-4-dehydrorhamnose 3,5-epimerase: R0052_10005.
4. dTDP-4-dehydro-beta-L-rhamnose => dTDP-L-rhamnose. dTDP-L-rhamnose + NADP+ <=> dTDP-4-dehydro-beta-L-rhamnose + NADPH + H+ (R02777, EC 1.1.1.133). Catalysed by dTDP-4-dehydrorhamnose reductase: R0052_09880, R0052_10000.

Modules complete in this genome
dTDP-L-Rha biosynthesis, Glc-1P => dTDP-L-Rha (M00793)
